bigg_iAF692-sbml3 (dengxiao01/model_contorl): Exchange and demand reactions
Organism: Methanosarcina barkeri str. Fusaro
7 reactions.

Boundary reactions, extracellular region, both ways: H(+).
Boundary reactions, extracellular region, leaves the system: cob(I)inamide; Cob(I)alamin-HBI; dimethylamine; cob(I)alamin; (2S)-2-acetolactate.
Boundary reactions, cytoplasm, leaves the system: BIOMASS.